Model Exported from COBRA Toolbox (ankueken/concordant_complexes): glycine synthesis
Organism: Arabidopsis thaliana
7 reactions and 11 genes.

- Threonine → Acetaldehyde + Glycine in the cytoplasm. Thr aldolase (EC 4.1.2.5), encoded by gp_G@_ONE__G__ZERO____EIGHT____SIX____THREE____ZERO__.
- H2O, water + Nicotinamide adenine dinucleotide + Acetaldehyde → H+, proton + Nicotinamide adenine dinucleotide - reduced + Acetate in the cytoplasm. ACD oxidoreductase (EC 1.2.1.3), encoded by gp_G@_THREE__G__SIX____SIX____SIX____FIVE____EIGHT__ or gp_G@_THREE__G__TWO____FOUR____FIVE____ZERO____THREE__ or gp_G@_FOUR__G__THREE____SIX____TWO____FIVE____ZERO__ or gp_G@_ONE__G__FOUR____FOUR____ONE____SEVEN____ZERO__ or gp_G@_ONE__G__FIVE____FOUR____ONE____ZERO____ZERO__.
- 2 Hydrogen peroxide → 2 H2O, water + O2, oxygen in the unknownCompartment2. Catalase (EC 1.11.1.6), no gene assigned.
- O2, oxygen + Glycolate → Glyoxylate + Hydrogen peroxide in the unknownCompartment2. GCA oxidase (EC 1.1.3.15), encoded by gp_G@_THREE__G__ONE____FOUR____FOUR____TWO____ZERO__ or gp_G@_THREE__G__ONE____FOUR____FOUR____ONE____FIVE__.
- Serine + Glyoxylate → Glycine + Hydroxypyruvate in the unknownCompartment2. Ser:GLX aminotransferase (EC 2.6.1.45), no gene assigned.
- H+, proton + Nicotinamide adenine dinucleotide - reduced + Hydroxypyruvate → Nicotinamide adenine dinucleotide + Glycerate in the unknownCompartment2. GCEA dehydrogenase (EC 1.1.1.29), encoded by gp_G@_ONE__G__SIX____EIGHT____ZERO____ONE____ZERO__.
- Glutamate + Glyoxylate → alpha-Ketoglutarate, 2-Oxoglutarate + Glycine in the unknownCompartment2. Glu:GLX aminotransferase (EC 2.6.1.4), encoded by gp_G@_ONE__G__TWO____THREE____THREE____ONE____ZERO__ or gp_G@_ONE__G__SEVEN____ZERO____FIVE____EIGHT____ZERO__.

Genes: gp_G@_ONE__G__ZERO____EIGHT____SIX____THREE____ZERO__, gp_G@_THREE__G__SIX____SIX____SIX____FIVE____EIGHT__, gp_G@_THREE__G__TWO____FOUR____FIVE____ZERO____THREE__, gp_G@_FOUR__G__THREE____SIX____TWO____FIVE____ZERO__, gp_G@_ONE__G__FOUR____FOUR____ONE____SEVEN____ZERO__, gp_G@_ONE__G__FIVE____FOUR____ONE____ZERO____ZERO__, gp_G@_THREE__G__ONE____FOUR____FOUR____TWO____ZERO__, gp_G@_THREE__G__ONE____FOUR____FOUR____ONE____FIVE__, gp_G@_ONE__G__SIX____EIGHT____ZERO____ONE____ZERO__, gp_G@_ONE__G__TWO____THREE____THREE____ONE____ZERO__, gp_G@_ONE__G__SEVEN____ZERO____FIVE____EIGHT____ZERO__